Pathway: Biosynthesis of cofactors - Pseudorhodobacter turbinis (part 1 of 2)
KEGG pathway pseb01240
Organism: Pseudorhodobacter turbinis (Prokaryotes > Bacteria > Alphaproteobacteria > Pseudorhodobacter)
Genes are placed on KEGG's reference pathway by orthology. The organism may not use every step.
Class: Pathway map

[Cobalamin biosynthesis, aerobic, uroporphyrinogen III => precorrin 2 => cobyrinate a,c-diamide (module M00925, complete in this genome)]
Step 1: Uroporphyrinogen III => Precorrin 2. 2 S-Adenosyl-L-methionine + Uroporphyrinogen III <=> 2 S-Adenosyl-L-homocysteine + Precorrin 2 (R03194, EC 2.1.1.107). Catalysed by uroporphyrin-III C-methyltransferase: cobA (EOK75_11575), cobA (EOK75_19065), cobA (EOK75_19630).
Step 2: Precorrin 2 => Precorrin 3A. S-Adenosyl-L-methionine + Precorrin 2 <=> S-Adenosyl-L-homocysteine + Precorrin 3A + H+ (R03948, EC 2.1.1.130). Catalysed by precorrin-2/cobalt-factor-2 C20-methyltransferase: cobI (EOK75_19665).
Step 3: Precorrin 3A => Precorrin 3B. Precorrin 3A + Oxygen + NADH + H+ <=> Precorrin 3B + NAD+ + H2O (R05217, EC 1.14.13.83). Catalysed by precorrin-3B synthase: EOK75_19675.
Step 4: Precorrin 3B => Precorrin 4. S-Adenosyl-L-methionine + Precorrin 3B <=> S-Adenosyl-L-homocysteine + Precorrin 4 (R05180, EC 2.1.1.131). Catalysed by precorrin-3B C17-methyltransferase / cobalt-factor III methyltransferase: cobJ (EOK75_19660).
Step 5: Precorrin 4 => Precorrin 5. S-Adenosyl-L-methionine + Precorrin 4 <=> S-Adenosyl-L-homocysteine + Precorrin 5 (R05181, EC 2.1.1.133). Catalysed by precorrin-4/cobalt-precorrin-4 C11-methyltransferase: cobM (EOK75_19640).
Step 6: Precorrin 5 => Precorrin 6X. Precorrin 6X + Acetate + S-Adenosyl-L-homocysteine <=> Precorrin 5 + S-Adenosyl-L-methionine + H2O (R05219, EC 2.1.1.152). Catalysed by precorrin-6A synthase: EOK75_19620.
Step 7: Precorrin 6X => Precorrin 6Y. Precorrin 6Y + NADP+ <=> Precorrin 6X + NADPH + H+ (R05150, EC 1.3.1.54). Catalysed by precorrin-6A/cobalt-precorrin-6A reductase: EOK75_19655.
Step 8: Precorrin 6Y => Precorrin 8X. 2 S-Adenosyl-L-methionine + Precorrin 6Y <=> 2 S-Adenosyl-L-homocysteine + Precorrin 8X + CO2 (R05149, EC 2.1.1.132). Catalysed by precorrin-6B C5,15-methyltransferase / cobalt-precorrin-6B C5,C15-methyltransferase: cbiE (EOK75_19650).
Step 9: Precorrin 8X <=> Hydrogenobyrinate (R05177, EC 5.4.99.61). Catalysed by precorrin-8X/cobalt-precorrin-8 methylmutase: EOK75_19670.
Step 10: Hydrogenobyrinate => Hydrogenobyrinate a,c diamide. Hydrogenobyrinate + 2 L-Glutamine + 2 ATP + 2 H2O <=> Hydrogenobyrinate a,c diamide + 2 Orthophosphate + 2 L-Glutamate + 2 ADP (R05224, EC 6.3.5.9). Catalysed by cobyrinic acid a,c-diamide synthase: EOK75_19635.
Step 11: Hydrogenobyrinate a,c diamide => Cob(II)yrinate a,c diamide. Hydrogenobyrinate a,c diamide + Cobalt ion + ATP + H2O <=> Cob(II)yrinate a,c diamide + Orthophosphate + ADP + H+ (R05227, EC 6.6.1.2). Catalysed by cobaltochelatase CobN: cobN (EOK75_19680); cobaltochelatase CobS: cobS (EOK75_04245); cobaltochelatase CobT: cobT (EOK75_04250).

[Cobalamin biosynthesis, cobyrinate a,c-diamide => cobalamin (module M00122, complete in this genome)]
Step 1: Cob(II)yrinate a,c diamide => Adenosyl cobyrinate a,c diamide. 2 ATP + 2 Cob(II)yrinate a,c diamide + [Reduced NADPH---hemoprotein reductase] <=> 2 Triphosphate + 2 Adenosyl cobyrinate a,c diamide + [Oxidized NADPH---hemoprotein reductase] (R12184, EC 2.5.1.17). Catalysed by cob(I)alamin adenosyltransferase: EOK75_15150; cob(I)alamin adenosyltransferase: cobO (EOK75_19695).
Step 2: Adenosyl cobyrinate a,c diamide => Adenosyl cobyrinate hexaamide. Adenosyl cobyrinate a,c diamide + 4 L-Glutamine + 4 ATP + 4 H2O <=> Adenosyl cobyrinate hexaamide + 4 L-Glutamate + 4 Orthophosphate + 4 ADP (R05225, EC 6.3.5.10). Catalysed by adenosylcobyric acid synthase: EOK75_19700.
Step 3: Adenosyl cobyrinate hexaamide => Adenosyl cobinamide. ATP + Adenosyl cobyrinate hexaamide + (R)-1-Aminopropan-2-ol <=> ADP + Orthophosphate + Adenosyl cobinamide (R07302, EC 6.3.1.10). Catalysed by adenosylcobinamide-phosphate synthase: EOK75_17720.
Step 4: Adenosyl cobinamide => Adenosyl cobinamide phosphate. Adenosyl cobinamide + ATP <=> Adenosyl cobinamide phosphate + ADP (R05221, EC 2.7.1.156). Catalysed by adenosylcobinamide kinase / adenosylcobinamide-phosphate guanylyltransferase: cobU (EOK75_12945). Alternatively: Adenosyl cobinamide + GTP <=> Adenosyl cobinamide phosphate + GDP (R06558, EC 2.7.1.156). Catalysed by adenosylcobinamide kinase / adenosylcobinamide-phosphate guanylyltransferase: cobU.
- Alternative to steps 3-4: Adenosyl cobyrinate hexaamide => Adenosyl cobinamide phosphate. Adenosyl cobyrinate hexaamide + D-1-Aminopropan-2-ol O-phosphate + ATP <=> Adenosyl cobinamide phosphate + ADP + Orthophosphate (R06529, EC 6.3.1.10). Catalysed by adenosylcobinamide-phosphate synthase: EOK75_17720.
Step 5: Adenosyl cobinamide phosphate => Adenosine-GDP-cobinamide. Adenosyl cobinamide phosphate + GTP <=> Adenosine-GDP-cobinamide + Diphosphate (R05222, EC 2.7.7.62). Catalysed by adenosylcobinamide kinase / adenosylcobinamide-phosphate guanylyltransferase: cobU.
Step 6: New starting compound: Dimethylbenzimidazole => N1-(5-Phospho-alpha-D-ribosyl)-5,6-dimethylbenzimidazole. Nicotinate D-ribonucleotide + Dimethylbenzimidazole <=> Nicotinate + N1-(5-Phospho-alpha-D-ribosyl)-5,6-dimethylbenzimidazole + H+ (R04148, EC 2.4.2.21). Catalysed by nicotinate-nucleotide--dimethylbenzimidazole phosphoribosyltransferase: cobT (EOK75_18390).
Step 7: N1-(5-Phospho-alpha-D-ribosyl)-5,6-dimethylbenzimidazole => alpha-Ribazole. N1-(5-Phospho-alpha-D-ribosyl)-5,6-dimethylbenzimidazole + H2O <=> alpha-Ribazole + Orthophosphate (R04594, EC 3.1.3.73). Catalysed by alpha-ribazole phosphatase: EOK75_12940.
Step 8: Adenosine-GDP-cobinamide + alpha-Ribazole => Cobamide coenzyme. Cobamide coenzyme + GMP <=> Adenosine-GDP-cobinamide + alpha-Ribazole (R05223, EC 2.7.8.26). Catalysed by adenosylcobinamide-GDP ribazoletransferase: cobS (EOK75_18385).

[Pyrimidine ribonucleotide biosynthesis, UMP => UDP/UTP,CDP/CTP (module M00052, complete in this genome)]
Step 1: UMP <=> UDP. ATP + UMP <=> ADP + UDP (R00158, EC 2.7.4.22). Catalysed by uridylate kinase: EOK75_00935.
Step 2: UDP <=> UTP. ATP + UDP <=> ADP + UTP (R00156, EC 2.7.4.6). Catalysed by nucleoside-diphosphate kinase: EOK75_02640.
Step 3: UTP => CTP. ATP + UTP + Ammonia <=> ADP + Orthophosphate + CTP (R00571, EC 6.3.4.2). Catalysed by CTP synthase: EOK75_00775. Alternatively: ATP + UTP + L-Glutamine + H2O <=> ADP + Orthophosphate + CTP + L-Glutamate (R00573, EC 6.3.4.2). Catalysed by CTP synthase: EOK75_00775.
Step 4: CTP <=> CDP. ATP + CDP <=> ADP + CTP (R00570, EC 2.7.4.6). Catalysed by nucleoside-diphosphate kinase: EOK75_02640.

[Coenzyme A biosynthesis, pantothenate => CoA (module M00120, complete in this genome)]
Step 1: Pantothenate => D-4'-Phosphopantothenate. ATP + Pantothenate <=> ADP + D-4'-Phosphopantothenate (R03018, EC 2.7.1.33). Catalysed by type III pantothenate kinase: EOK75_03510.
Step 2: D-4'-Phosphopantothenate => (R)-4'-Phosphopantothenoyl-L-cysteine. CTP + D-4'-Phosphopantothenate + L-Cysteine <=> CMP + Diphosphate + (R)-4'-Phosphopantothenoyl-L-cysteine (R04231, EC 6.3.2.5). Catalysed by phosphopantothenoylcysteine decarboxylase / phosphopantothenate---cysteine ligase: coaBC (EOK75_12960).
Step 3: (R)-4'-Phosphopantothenoyl-L-cysteine => Pantetheine 4'-phosphate. (R)-4'-Phosphopantothenoyl-L-cysteine <=> Pantetheine 4'-phosphate + CO2 (R03269, EC 4.1.1.36). Catalysed by phosphopantothenoylcysteine decarboxylase / phosphopantothenate---cysteine ligase: coaBC.
Step 4: Pantetheine 4'-phosphate => Dephospho-CoA. ATP + Pantetheine 4'-phosphate <=> Diphosphate + Dephospho-CoA (R03035, EC 2.7.7.3). Catalysed by pantetheine-phosphate adenylyltransferase: coaD (EOK75_13330).
Step 5: Dephospho-CoA => CoA. ATP + Dephospho-CoA <=> ADP + CoA (R00130, EC 2.7.1.24). Catalysed by dephospho-CoA kinase: coaE (EOK75_08560).

[Molybdenum cofactor biosynthesis, GTP => molybdenum cofactor (module M00880, complete in this genome)]
Step 1: GTP => (8S)-3',8-Cyclo-7,8-dihydroguanosine 5'-triphosphate. GTP + S-Adenosyl-L-methionine + Reduced acceptor <=> (8S)-3',8-Cyclo-7,8-dihydroguanosine 5'-triphosphate + 5'-Deoxyadenosine + L-Methionine + Acceptor (R09394, EC 4.1.99.22). Catalysed by GTP 3',8-cyclase: moaA (EOK75_03285), moaA (EOK75_07390).
Step 2: (8S)-3',8-Cyclo-7,8-dihydroguanosine 5'-triphosphate => Precursor Z. (8S)-3',8-Cyclo-7,8-dihydroguanosine 5'-triphosphate + H2O <=> Precursor Z + Diphosphate (R11372, EC 4.6.1.17). Catalysed by cyclic pyranopterin monophosphate synthase: moaC (EOK75_03775).
Step 3: Precursor Z => Molybdopterin. Precursor Z + 2 Thiocarboxy-[sulfur-carrier protein] <=> Molybdopterin + 2 Sulfur-carrier protein (R09395, EC 2.8.1.12). Catalysed by molybdopterin synthase catalytic subunit: EOK75_09170.
Step 4: Molybdopterin => Adenylated molybdopterin. ATP + Molybdopterin <=> Diphosphate + Adenylated molybdopterin (R09726, EC 2.7.7.75). Catalysed by molybdopterin adenylyltransferase: moaB (EOK75_11655).
Step 5: Adenylated molybdopterin => Molybdoenzyme molybdenum cofactor. Adenylated molybdopterin + Molybdate <=> Molybdoenzyme molybdenum cofactor + AMP + H2O (R09735, EC 2.10.1.1). Catalysed by molybdopterin molybdotransferase: EOK75_03780, EOK75_07400.

[Adenine ribonucleotide biosynthesis, IMP => ADP,ATP (module M00049, complete in this genome)]
Step 1: IMP => N6-(1,2-Dicarboxyethyl)-AMP. GTP + IMP + L-Aspartate <=> GDP + Orthophosphate + N6-(1,2-Dicarboxyethyl)-AMP (R01135, EC 6.3.4.4). Catalysed by adenylosuccinate synthase: EOK75_00785.
Step 2: N6-(1,2-Dicarboxyethyl)-AMP => AMP. N6-(1,2-Dicarboxyethyl)-AMP <=> Fumarate + AMP (R01083, EC 4.3.2.2). Catalysed by adenylosuccinate lyase: EOK75_00815.
Step 3: AMP => ADP. ATP + AMP <=> 2 ADP (R00127, EC 2.7.4.3). Catalysed by adenylate kinase: EOK75_05145, EOK75_05430.
Step 4: ADP => ATP. ATP + NDP <=> ADP + Nucleoside triphosphate (R00331, EC 2.7.4.6). Catalysed by nucleoside-diphosphate kinase: EOK75_02640.

[C1-unit interconversion, prokaryotes (module M00140, complete in this genome)]
Step 1: Tetrahydrofolate => 5,10-Methylenetetrahydrofolate. 5,10-Methylenetetrahydrofolate + Glycine + H2O <=> Tetrahydrofolate + L-Serine (R00945, EC 2.1.2.1). Catalysed by glycine hydroxymethyltransferase: EOK75_19940.
Step 2: 5,10-Methylenetetrahydrofolate <=> 5,10-Methenyltetrahydrofolate. 5,10-Methylenetetrahydrofolate + NADP+ <=> 5,10-Methenyltetrahydrofolate + NADPH (R01220, EC 1.5.1.5). Catalysed by methylenetetrahydrofolate dehydrogenase (NADP+) / methenyltetrahydrofolate cyclohydrolase: folD (EOK75_04950).
Step 3: 5,10-Methenyltetrahydrofolate <=> 10-Formyltetrahydrofolate. 5,10-Methenyltetrahydrofolate + H2O <=> 10-Formyltetrahydrofolate + H+ (R01655, EC 3.5.4.9). Catalysed by methylenetetrahydrofolate dehydrogenase (NADP+) / methenyltetrahydrofolate cyclohydrolase: folD.
Step 4: 10-Formyltetrahydrofolate => Tetrahydrofolate. Tetrahydrofolate + Formate + ATP <=> ADP + Orthophosphate + 10-Formyltetrahydrofolate (R00943, EC 6.3.4.3). Catalysed by formate--tetrahydrofolate ligase: EOK75_04960.

[Lipoic acid biosynthesis, plants and bacteria, octanoyl-ACP => dihydrolipoyl-E2/H (module M00881, complete in this genome)]
Step 1: Octanoyl-[acp] => [Lipoyl-carrier protein E2]-N6-octanoyl-L-lysine. Octanoyl-[acp] + Lipoyl-carrier protein E2 <=> [Lipoyl-carrier protein E2]-N6-octanoyl-L-lysine + Acyl-carrier protein (R12427, EC 2.3.1.181). Catalysed by lipoyl(octanoyl) transferase: lipB (EOK75_14365).
Step 2: [Lipoyl-carrier protein E2]-N6-octanoyl-L-lysine => Enzyme N6-(dihydrolipoyl)lysine. [Lipoyl-carrier protein E2]-N6-octanoyl-L-lysine + [Fe-S] cluster scaffold protein carrying a [4Fe-4S]2+ cluster + 2 S-Adenosyl-L-methionine + 2 Reduced [2Fe-2S] ferredoxin + 8 H+ <=> Enzyme N6-(dihydrolipoyl)lysine + [Fe-S] cluster scaffold protein + 2 Hydrogen sulfide + 4 Fe2+ + 2 L-Methionine + 2 5'-Deoxyadenosine + 2 Oxidized [2Fe-2S] ferredoxin (R12423, EC 2.8.1.8). Catalysed by lipoyl synthase: lipA (EOK75_02765).
Step 3: From the substrate of step 1: Octanoyl-[acp] => [Glycine cleavage system H]-N6-octanoyl-L-lysine. Octanoyl-[acp] + Glycine cleavage system H <=> [Glycine cleavage system H]-N6-octanoyl-L-lysine + Acyl-carrier protein (R12428, EC 2.3.1.181). Catalysed by lipoyl(octanoyl) transferase: lipB.
Step 4: [Glycine cleavage system H]-N6-octanoyl-L-lysine => Dihydrolipoylprotein. [Glycine cleavage system H]-N6-octanoyl-L-lysine + [Fe-S] cluster scaffold protein carrying a [4Fe-4S]2+ cluster + 2 S-Adenosyl-L-methionine + 2 Reduced [2Fe-2S] ferredoxin + 8 H+ <=> Dihydrolipoylprotein + [Fe-S] cluster scaffold protein + 2 Hydrogen sulfide + 4 Fe2+ + 2 L-Methionine + 2 5'-Deoxyadenosine + 2 Oxidized [2Fe-2S] ferredoxin (R12424, EC 2.8.1.8). Catalysed by lipoyl synthase: lipA.

[Glutathione biosynthesis, glutamate => glutathione (module M00118, complete in this genome)]
Step 1: L-Glutamate => gamma-L-Glutamyl-L-cysteine. ATP + L-Glutamate + L-Cysteine <=> ADP + Orthophosphate + gamma-L-Glutamyl-L-cysteine (R00894, EC 6.3.2.2). Catalysed by glutamate---cysteine ligase: EOK75_11775.
Step 2: gamma-L-Glutamyl-L-cysteine => Glutathione. ATP + gamma-L-Glutamyl-L-cysteine + Glycine <=> ADP + Orthophosphate + Glutathione (R00497, EC 6.3.2.3). Catalysed by glutathione synthase: gshB (EOK75_12115).

[Cobalamin biosynthesis, anaerobic, uroporphyrinogen III => sirohydrochlorin => cobyrinate a,c-diamide (module M00924, partly present)]
Step 1: Uroporphyrinogen III => Precorrin 2. Reaction R03194 (cobA), as in step 1 of module M00925.
Step 2: Precorrin 2 => Sirohydrochlorin. Reaction R03947. No gene is listed for this step.
Step 3: Sirohydrochlorin => Cobalt-sirohydrochlorin. Reaction R05807. No gene is listed for this step.
Step 4: Cobalt-sirohydrochlorin => Cobalt-factor III. Cobalt-sirohydrochlorin + S-Adenosyl-L-methionine <=> Cobalt-factor III + S-Adenosyl-L-homocysteine (R05808, EC 2.1.1.151). Catalysed by precorrin-2/cobalt-factor-2 C20-methyltransferase: cobI.
Step 5: Cobalt-factor III => Cobalt-precorrin 4. S-Adenosyl-L-methionine + Cobalt-factor III + Reduced acceptor <=> S-Adenosyl-L-homocysteine + Cobalt-precorrin 4 + Acceptor (R11580, EC 2.1.1.272). Catalysed by precorrin-3B C17-methyltransferase / cobalt-factor III methyltransferase: cobJ.
Step 6: Cobalt-precorrin 4 => Cobalt-precorrin 5A. Cobalt-precorrin 4 + S-Adenosyl-L-methionine <=> Cobalt-precorrin 5A + S-Adenosyl-L-homocysteine (R05810, EC 2.1.1.271). Catalysed by precorrin-4/cobalt-precorrin-4 C11-methyltransferase: cobM.
Step 7: Cobalt-precorrin 5A => Cobalt-precorrin 5B. Cobalt-precorrin 5A + H2O <=> Cobalt-precorrin 5B + Acetaldehyde (R07772, EC 3.7.1.12). Catalysed by cobalt-precorrin 5A hydrolase: EOK75_19645.
Step 8: Cobalt-precorrin 5B => Cobalt-precorrin 6. Reaction R07773. No gene is listed for this step.
Step 9: Cobalt-precorrin 6 => Cobalt-dihydro-precorrin 6. Cobalt-precorrin 6 + NADH + H+ <=> Cobalt-dihydro-precorrin 6 + NAD+ (R05812, EC 1.3.1.106). Catalysed by precorrin-6A/cobalt-precorrin-6A reductase: EOK75_19655.
Step 10: Cobalt-dihydro-precorrin 6 => Cobalt-precorrin 7. Cobalt-dihydro-precorrin 6 + S-Adenosyl-L-methionine <=> Cobalt-precorrin 7 + S-Adenosyl-L-homocysteine + CO2 (R07774, EC 2.1.1.196). Catalysed by precorrin-6B C5,15-methyltransferase / cobalt-precorrin-6B C5,C15-methyltransferase: cbiE.
Step 11: Cobalt-precorrin 7 => Cobalt-precorrin 8. Cobalt-precorrin 7 + S-Adenosyl-L-methionine <=> Cobalt-precorrin 8 + S-Adenosyl-L-homocysteine (R07775, EC 2.1.1.289). Catalysed by precorrin-6B C5,15-methyltransferase / cobalt-precorrin-6B C5,C15-methyltransferase: cbiE.
Step 12: Cobalt-precorrin 8 <=> Cobyrinate (R05814, EC 5.4.99.60). Catalysed by precorrin-8X/cobalt-precorrin-8 methylmutase: EOK75_19670.
Step 13: Cobyrinate => Cob(II)yrinate a,c diamide. Cobyrinate + 2 L-Glutamine + 2 ATP + 2 H2O <=> Cob(II)yrinate a,c diamide + 2 L-Glutamate + 2 ADP + 2 Orthophosphate (R05815, EC 6.3.5.11). Catalysed by cobyrinic acid a,c-diamide synthase: EOK75_19635.

[Heme biosynthesis, plants and bacteria, glutamate => heme (module M00121, partly present)]
Step 1: L-Glutamate => L-Glutamyl-tRNA(Glu). tRNA(Glu) + L-Glutamate + ATP <=> L-Glutamyl-tRNA(Glu) + Diphosphate + AMP (R05578, EC 6.1.1.17). Catalysed by glutamyl-tRNA synthetase: EOK75_03795, EOK75_12625.
Step 2: L-Glutamyl-tRNA(Glu) => (S)-4-Amino-5-oxopentanoate. Reaction R04109. No gene is listed for this step.
Step 3: (S)-4-Amino-5-oxopentanoate => 5-Aminolevulinate. Reaction R02272. No gene is listed for this step.
Step 4: 5-Aminolevulinate => Porphobilinogen. 2 5-Aminolevulinate <=> Porphobilinogen + 2 H2O (R00036, EC 4.2.1.24). Catalysed by porphobilinogen synthase: hemB (EOK75_03245).
Step 5: Porphobilinogen => Hydroxymethylbilane. 4 Porphobilinogen + H2O <=> Hydroxymethylbilane + 4 Ammonia (R00084, EC 2.5.1.61). Catalysed by hydroxymethylbilane synthase: hemC (EOK75_17580).
Step 6: Hydroxymethylbilane => Uroporphyrinogen III. Hydroxymethylbilane <=> Uroporphyrinogen III + H2O (R03165, EC 4.2.1.75). Catalysed by uroporphyrinogen-III synthase: EOK75_08910.
Step 7: Uroporphyrinogen III => Coproporphyrinogen III. Uroporphyrinogen III <=> Coproporphyrinogen III + 4 CO2 (R03197, EC 4.1.1.37). Catalysed by uroporphyrinogen decarboxylase: EOK75_17585.
Step 8: Coproporphyrinogen III => Protoporphyrinogen IX. Coproporphyrinogen III + Oxygen <=> Protoporphyrinogen IX + 2 CO2 + 2 H2O (R03220, EC 1.3.3.3). Catalysed by coproporphyrinogen III oxidase: hemF (EOK75_03410). Alternatively: Coproporphyrinogen III + 2 S-Adenosyl-L-methionine <=> Protoporphyrinogen IX + 2 CO2 + 2 L-Methionine + 2 5'-Deoxyadenosine (R06895, EC 1.3.98.3). Catalysed by oxygen-independent coproporphyrinogen III oxidase: hemN (EOK75_11170).
Step 9: Protoporphyrinogen IX => Protoporphyrin. Protoporphyrinogen IX + 3 Acceptor <=> Protoporphyrin + 3 Reduced acceptor (R12605, EC 1.3.99.-). Catalysed by protoporphyrinogen IX oxidase: hemJ (EOK75_08575).
Step 10: Protoporphyrin => Heme. Protoporphyrin + Fe2+ <=> Heme + 2 H+ (R00310, EC 4.98.1.1). Catalysed by protoporphyrin/coproporphyrin ferrochelatase: EOK75_07510.

[Riboflavin biosynthesis, plants and bacteria, GTP => riboflavin/FMN/FAD (module M00125, partly present)]
Step 1: GTP => 2,5-Diamino-6-(5-phospho-D-ribosylamino)pyrimidin-4(3H)-one. GTP + 4 H2O <=> Formate + 2,5-Diamino-6-(5-phospho-D-ribosylamino)pyrimidin-4(3H)-one + 2 Orthophosphate (R00425, EC 3.5.4.25). Catalysed by GTP cyclohydrolase II: ribA (EOK75_07980); 3,4-dihydroxy 2-butanone 4-phosphate synthase / GTP cyclohydrolase II: ribB (EOK75_19775).
Step 2: 2,5-Diamino-6-(5-phospho-D-ribosylamino)pyrimidin-4(3H)-one => 5-Amino-6-(5'-phosphoribosylamino)uracil. 2,5-Diamino-6-(5-phospho-D-ribosylamino)pyrimidin-4(3H)-one + H2O <=> 5-Amino-6-(5'-phosphoribosylamino)uracil + Ammonia (R03459, EC 3.5.4.26). Catalysed by diaminohydroxyphosphoribosylaminopyrimidine deaminase / 5-amino-6-(5-phosphoribosylamino)uracil reductase: ribD (EOK75_14675).
Step 3: 5-Amino-6-(5'-phosphoribosylamino)uracil => 5-Amino-6-(5'-phospho-D-ribitylamino)uracil. 5-Amino-6-(5'-phospho-D-ribitylamino)uracil + NADP+ <=> 5-Amino-6-(5'-phosphoribosylamino)uracil + NADPH + H+ (R03458, EC 1.1.1.193). Catalysed by diaminohydroxyphosphoribosylaminopyrimidine deaminase / 5-amino-6-(5-phosphoribosylamino)uracil reductase: ribD.
Step 4: 5-Amino-6-(5'-phospho-D-ribitylamino)uracil => 5-Amino-6-(1-D-ribitylamino)uracil. Reaction R07280. No gene is listed for this step.
Step 5: New starting compound: D-Ribulose 5-phosphate => L-3,4-Dihydroxybutan-2-one 4-phosphate. D-Ribulose 5-phosphate <=> L-3,4-Dihydroxybutan-2-one 4-phosphate + Formate (R07281, EC 4.1.99.12). Catalysed by 3,4-dihydroxy 2-butanone 4-phosphate synthase / GTP cyclohydrolase II: ribB.
Step 6: 5-Amino-6-(1-D-ribitylamino)uracil + L-3,4-Dihydroxybutan-2-one 4-phosphate => 6,7-Dimethyl-8-(D-ribityl)lumazine. 5-Amino-6-(1-D-ribitylamino)uracil + L-3,4-Dihydroxybutan-2-one 4-phosphate <=> 6,7-Dimethyl-8-(D-ribityl)lumazine + 2 H2O + Orthophosphate (R04457, EC 2.5.1.78). Catalysed by 6,7-dimethyl-8-ribityllumazine synthase: EOK75_07840, EOK75_19780.
Step 7: 6,7-Dimethyl-8-(D-ribityl)lumazine => Riboflavin. 2 6,7-Dimethyl-8-(D-ribityl)lumazine <=> Riboflavin + 5-Amino-6-(1-D-ribitylamino)uracil (R00066, EC 2.5.1.9). Catalysed by riboflavin synthase: EOK75_19770.
